One subsystem of Path2Models BMID000000141126, a genome-scale metabolic model of Propionibacterium freudenreichii subsp. shermanii (strain ATCC 9614 / CIP 103027 / CIRM-BIA1): 23 reactions and 21 genes.
The model assigns no subsystems; reactions are grouped by the KEGG pathway of their KEGG reaction, so a group may be only a fragment of its pathway. Arrows are two-way because the pipeline did not curate directions.

1. ATP:D-galactose 1-phosphotransferase, EC 2.7.1.6
   H(+) + alpha-D-galactose 1-phosphate(2-) + ADP ⇌ ATP + D-galactopyranose  (intracellular)
   Genes: PFREUD_17560

2. UDP-6-sulfo-6-deoxyglucose sulfohydrolase, EC 3.13.1.1
   H2O + UDP-alpha-D-6-sulfoquinovose ⇌ UDP-D-glucose(2-) + HSO(3)(-)  (intracellular)
   Genes: PFREUD_00050

3. UTP:alpha-D-glucose-1-phosphate uridylyltransferase, EC 2.7.7.9
   H(+) + diphosphate(3-) + UDP-D-glucose(2-) ⇌ H(+) + UTP (3-) + alpha-D-glucose 1-phosphate(2-)  (intracellular)
   Genes: PFREUD_18070

4. alpha-D-Glucose 1-phosphate 1,6-phosphomutase, EC 5.4.2.10, 5.4.2.2, 5.4.2.5, 5.4.2.6, 5.4.2.8
   alpha-D-glucose 6-phosphate(2-) ⇌ alpha-D-glucose 1-phosphate(2-)  (intracellular)
   Genes: PFREUD_10610

5. ATP:alpha-D-glucose-1-phosphate adenylyltransferase, EC 2.7.7.27
   H(+) + ATP + alpha-D-glucose 1-phosphate(2-) ⇌ diphosphate(3-) + ADP-D-glucose  (intracellular)
   Genes: PFREUD_16180

6. GTP:alpha-D-mannose-1-phosphate guanylyltransferase, EC 2.7.7.13
   H(+) + GTP + alpha-D-mannose 1-phosphate(2-) ⇌ diphosphate(3-) + GDP-alpha-D-mannose  (intracellular)
   Genes: PFREUD_07330

7. GDP:D-mannose-1-phosphate guanylyltransferase, EC 2.7.7.22
   H(+) + GDP-alpha-D-mannose + phosphate ⇌ H(+) + GDP(2-) + alpha-D-mannose 1-phosphate(2-)  (intracellular)
   Genes: PFREUD_07330

8. UTP:N-acetyl-alpha-D-glucosamine-1-phosphate uridylyltransferase, EC 2.7.7.23
   H(+) + diphosphate(3-) + UDP-N-acetyl-alpha-D-glucosamine(2-) ⇌ H(+) + UTP (3-) + N-acetyl-alpha-D-glucosamine 1-phosphate(2-)  (intracellular)
   Genes: PFREUD_17410

9. Acetyl-CoA:D-glucosamine-1-phosphate N-acetyltransferase, EC 2.3.1.157
   H(+) + CoA + N-acetyl-alpha-D-glucosamine 1-phosphate(2-) ⇌ acetyl-CoA(4-) + alpha-D-glucosamine 1-phosphate(1-)  (intracellular)
   Genes: PFREUD_17410

10. D-Glucosamine 1-phosphate 1,6-phosphomutase, EC 5.4.2.10, 5.4.2.2
   alpha-D-glucosamine 1-phosphate(1-) ⇌ 2-ammonio-2-deoxy-D-glucopyranose 6-phosphate(1-)  (intracellular)
   Genes: PFREUD_06260

11. L-glutamine:D-fructose-6-phosphate isomerase (deaminating), EC 2.6.1.16
   L-glutamine zwitterion + beta-D-fructofuranose 6-phosphate(2-) ⇌ 2-ammonio-2-deoxy-D-glucopyranose 6-phosphate(1-) + L-glutamate  (intracellular)
   Genes: PFREUD_06280 or PFREUD_01440

12. D-glucosamine-6-phosphate aminohydrolase (ketol isomerizing), EC 3.5.99.6
   H2O + 2-ammonio-2-deoxy-D-glucopyranose 6-phosphate(1-) ⇌ NH4(+) + beta-D-fructofuranose 6-phosphate(2-)  (intracellular)
   Genes: PFREUD_01440 or PFREUD_06280

13. alpha-D-Glucose 6-phosphate ketol-isomerase, EC 5.3.1.9
   beta-D-fructofuranose 6-phosphate(2-) ⇌ alpha-D-glucose 6-phosphate(2-)  (intracellular)
   Genes: PFREUD_04290

14. Polyphosphate:D-glucose 6-phosphotransferase, EC 2.7.1.63
   an oligophosphate + alpha-D-glucose ⇌ an oligophosphate + alpha-D-glucose 6-phosphate(2-)  (intracellular)
   Genes: PFREUD_02600

15. ATP:alpha-D-glucose 6-phosphotransferase, EC 2.7.1.1, 2.7.1.2
   H(+) + alpha-D-glucose 6-phosphate(2-) + ADP ⇌ ATP + alpha-D-glucose  (intracellular)
   Genes: PFREUD_02600

16. ATP:D-fructose 6-phosphotransferase, EC 2.7.1.1, 2.7.1.4
   H(+) + ADP + beta-D-fructofuranose 6-phosphate(2-) ⇌ beta-D-fructofuranose + ATP  (intracellular)
   Genes: PFREUD_03920

17. D-mannose-6-phosphate aldose-ketose-isomerase, EC 5.3.1.8
   beta-D-fructofuranose 6-phosphate(2-) ⇌ D-mannopyranose 6-phosphate(2-)  (intracellular)
   Genes: PFREUD_18490

18. UDP-glucose:NAD+ 6-oxidoreductase, EC 1.1.1.22
   H2O + UDP-D-glucose(2-) + 2 NAD(+) ⇌ 3 H(+) + 2 NADH(2-) + UDP-alpha-D-glucuronate(3-)  (intracellular)
   Genes: PFREUD_02540

19. UDP-N-acetylmuramate:NADP+ oxidoreductase, EC 1.1.1.158
   H(+) + NADH(2-) + UDP-N-acetyl-3-O-(1-carboxylatovinyl)-alpha-D-glucosamine ⇌ UDP-N-acetyl-alpha-D-muramate + NAD(+)  (intracellular)
   Genes: PFREUD_05480

20. UDP-N-acetylmuramate:NADP+ oxidoreductase, EC 1.1.1.158
   H(+) + UDP-N-acetyl-3-O-(1-carboxylatovinyl)-alpha-D-glucosamine + NADPH ⇌ NADP(+) + UDP-N-acetyl-alpha-D-muramate  (intracellular)
   Genes: PFREUD_05480

21. UDP-glucose 4-epimerase, EC 5.1.3.2
   UDP-D-glucose(2-) ⇌ UDP-alpha-D-galactose  (intracellular)
   Genes: PFREUD_02350 or PFREUD_02620 or PFREUD_19910

22. Phosphoenolpyruvate:UDP-N-acetyl-D-glucosamine 1-carboxyvinyl-transferase, EC 2.5.1.7
   UDP-N-acetyl-alpha-D-glucosamine(2-) + phosphoenolpyruvate ⇌ UDP-N-acetyl-3-O-(1-carboxylatovinyl)-alpha-D-glucosamine + phosphate  (intracellular)
   Genes: PFREUD_10900

23. chitobiose N-acetylglucosaminohydrolase, EC 3.2.1.52
   N,N'-diacetylchitobiose + H2O ⇌ 2 N-acetyl-D-glucosamine  (intracellular)
   Genes: PFREUD_20040

Subsystem: Amino sugar and nucleotide sugar metabolism